Cardiolipin Biosynthesis CL(22:5(4Z,7Z,10Z,13Z,16Z)/22:5(7Z,10Z,13Z,16Z,19Z)/20:3(11Z,14Z,17Z)/14:0) (SMP0255278)

Organism: Homo sapiens
Category: Metabolite Pathway / Metabolic

Summary
Cardiolipin (CL) is an important component of the inner mitochondrial membrane where it constitutes about 20% of the total lipid composition. It is essential for the optimal function of numerous enzymes that are involved in mitochondrial energy metabolism (Wikipedia). Cardiolipin biosynthesis occurs mainly in the mitochondria, but there also exists an alternative synthesis route for CDP-diacylglycerol that takes place in the endoplasmic reticulum. This second route may supplement this pathway. All membrane-localized enzymes are coloured dark green in the image. First, dihydroxyacetone phosphate (or glycerone phosphate) from glycolysis is used by the cytosolic enzyme glycerol-3-phosphate dehydrogenase [NAD(+)] to synthesize sn-glycerol 3-phosphate. Second, the mitochondrial outer membrane enzyme glycerol-3-phosphate acyltransferase esterifies an acyl-group to the sn-1 position of sn-glycerol 3-phosphate to form 1-acyl-sn-glycerol 3-phosphate (lysophosphatidic acid or LPA). Third, the enzyme 1-acyl-sn-glycerol-3-phosphate acyltransferase converts LPA into phosphatidic acid (PA or 1,2-diacyl-sn-glycerol 3-phosphate) by esterifying an acyl-group to the sn-2 position of the glycerol backbone. PA is then transferred to the inner mitochondrial membrane to continue cardiolipin synthesis. Fourth, magnesium-dependent phosphatidate cytidylyltransferase catalyzes the conversion of PA into CDP-diacylglycerol. Fifth, CDP-diacylglycerol--glycerol-3-phosphate 3-phosphatidyltransferase synthesizes phosphatidylglycerophosphate (PGP). Sixth, phosphatidylglycerophosphatase and protein-tyrosine phosphatase dephosphorylates PGP to form phosphatidylglycerol (PG). Last, cardiolipin synthase catalyzes the synthesis of cardiolipin by transferring a phosphatidyl group from a second CDP-diacylglycerol to PG. It requires a divalent metal cation cofactor.

Reactions among these elements
1. Dihydroxyacetone phosphate + NADH => Glycerol 3-phosphate + NAD; enzyme: Glycerol-3-phosphate dehydrogenase [NAD(+)], cytoplasmic (GPD1)
2. Osbondoyl-CoA + Glycerol 3-phosphate => Coenzyme A + LysoPA(22:5(4Z,7Z,10Z,13Z,16Z)/0:0); enzyme: Glycerol-3-phosphate acyltransferase (GPAM)
3. LysoPA(22:5(4Z,7Z,10Z,13Z,16Z)/0:0) + Clupanodonoyl-CoA => PA(22:5(4Z,7Z,10Z,13Z,16Z)/22:5(7Z,10Z,13Z,16Z,19Z)) + Coenzyme A; enzyme: 1-Acyl-sn-glycerol-3-phosphate acyltransferase epsilon (AGPAT5)
4. Cytidine triphosphate + PA(22:5(4Z,7Z,10Z,13Z,16Z)/22:5(7Z,10Z,13Z,16Z,19Z)) => Pyrophosphate + CDP-DG(22:5(4Z,7Z,10Z,13Z,16Z)/22:5(7Z,10Z,13Z,16Z,19Z)); enzyme: Phosphatidate cytidylyltransferase 2 (CDS2)
5. CDP-DG(22:5(4Z,7Z,10Z,13Z,16Z)/22:5(7Z,10Z,13Z,16Z,19Z)) + Glycerol 3-phosphate => PGP(22:5(4Z,7Z,10Z,13Z,16Z)/22:5(7Z,10Z,13Z,16Z,19Z)) + Cytidine monophosphate; enzyme: CDP-diacylglycerol--glycerol-3-phosphate 3-phosphatidyltransferase, mitochondrial (PGS1)

Proteins
Glycerol-3-phosphate dehydrogenase [NAD(+)], cytoplasmic (GPD1, P21695); 1-Acyl-sn-glycerol-3-phosphate acyltransferase epsilon (AGPAT5, Q9NUQ2); Phosphatidate cytidylyltransferase 2 (CDS2, O95674); CDP-diacylglycerol--glycerol-3-phosphate 3-phosphatidyltransferase, mitochondrial (PGS1, Q32NB8); Phosphatidylglycerophosphatase and protein-tyrosine phosphatase 1 (PTPMT1, Q8WUK0); Cardiolipin synthase (CRLS1, Q9UJA2); Glycerol-3-phosphate acyltransferase

Genes in the diagram
GPAM

Metabolites
CDP-DG(22:5(4Z,7Z,10Z,13Z,16Z)/22:5(7Z,10Z,13Z,16Z,19Z)); Clupanodonoyl-CoA; Coenzyme A; Cytidine monophosphate; Cytidine triphosphate; Dihydroxyacetone phosphate; Glycerol 3-phosphate; Hydrogen Ion; LysoPA(22:5(4Z,7Z,10Z,13Z,16Z)/0:0); NAD; NADH; Osbondoyl-CoA; PA(22:5(4Z,7Z,10Z,13Z,16Z)/22:5(7Z,10Z,13Z,16Z,19Z)); PG(16:0/16:0); PGP(22:5(4Z,7Z,10Z,13Z,16Z)/22:5(7Z,10Z,13Z,16Z,19Z)); Phosphate; Pyrophosphate; Water

References
PMID 16678169, PMID 21173190, PMID 22409430, PMID 18238778, PMID 16460752, PMID 24549054, PMID 7772607, PMID 14702039, PMID 17974005